Histidine metabolism in an organism or community that the file does not name
Subsystem of M_barkeri_iAF692 (ankueken/network_reduction_by_balanced_complexes), a genome-scale metabolic model of an organism or community that the file does not name. It holds 9 reactions.
The model file names no subsystems; reactions are grouped by the subsystem or pathway that their identifiers have in BiGG, VMH, KEGG or MetaCyc, so a group may be only a fragment of its pathway.

- L-Glutamine + 5-[(5-phospho-1-deoxyribulos-1-ylamino)methylideneamino]-1-(5-phosphoribosyl)imidazole-4-carboxamide => 5-Amino-1-(5-Phospho-D-ribosyl)imidazole-4-carboxamide + D-erythro-1-(Imidazol-4-yl)glycerol 3-phosphate + L-Glutamate + H+ in the cytosol. Imidazole-glycerol-3-phosphate synthase (EC 2.4.2.-, 4.1.3.-, 4.3.2.), no gene assigned.
- D-erythro-1-(Imidazol-4-yl)glycerol 3-phosphate => H2O + 3-(Imidazol-4-yl)-2-oxopropyl phosphate in the cytosol. Imidazoleglycerol-phosphate dehydratase (EC 4.2.1.19), no gene assigned.
- L-Glutamate + 3-(Imidazol-4-yl)-2-oxopropyl phosphate => 2-Oxoglutarate + L-Histidinol phosphate in the cytosol. Histidinol-phosphate transaminase (EC 2.6.1.9), no gene assigned.
- H2O + L-Histidinol phosphate => L-Histidinol + Phosphate in the cytosol. Histidinol-phosphatase (EC 3.1.3.15), no gene assigned.
- H2O + L-Histidinol + 2 NAD+ => 3 H+ + L-Histidine + 2 NADH in the cytosol. Histidinol dehydrogenase (EC 1.1.1.23), no gene assigned.
- ATP C10H12N5O13P3 + 5-Phospho-alpha-D-ribose 1-diphosphate => Diphosphate + 1-(5-Phosphoribosyl)-ATP in the cytosol. ATP phosphoribosyltransferase (EC 2.4.2.17), no gene assigned.
- H2O + 1-(5-Phosphoribosyl)-ATP => H+ + Diphosphate + 1-(5-Phosphoribosyl)-AMP in the cytosol. Phosphoribosyl-ATP pyrophosphatase (EC 3.6.1.31), no gene assigned.
- ATP C10H12N5O13P3 + Alpha-D-Ribose 5-phosphate => AMP C10H12N5O7P + H+ + 5-Phospho-alpha-D-ribose 1-diphosphate in the cytosol. Phosphoribosylpyrophosphate synthetase (EC 2.7.6.1), no gene assigned.
- AMP C10H12N5O7P + H+ + 5-Phospho-alpha-D-ribose 1-diphosphate => ATP C10H12N5O13P3 + Alpha-D-Ribose 5-phosphate in the cytosol. Phosphoribosylpyrophosphate synthetase (EC 2.7.6.1), no gene assigned.